Path2Models BMID000000141492: Riboflavin metabolism
Organism: Anaeromyxobacter sp. (strain K)
12 reactions and 16 genes.
The model assigns no subsystems; reactions are grouped by the KEGG pathway of their KEGG reaction, so a group may be only a fragment of its pathway. Arrows are two-way because the pipeline did not curate directions.

- H(+) + ATP + flavin mononucleotide ⇌ diphosphate(3-) + FAD in the intracellular. ATP:FMN adenylyltransferase (EC 2.7.7.2), encoded by AnaeK_0655 or MetaCyc_GHB0_660_MONOMER.
- 3 H2O + GTP ⇌ 2 H(+) + diphosphate(3-) + formate + 2,5-diamino-4-hydroxy-6-(5-phosphonatoribosylamino)pyrimidine(3-) in the intracellular. GTP 7,8-8,9-dihydrolase (diphosphate-forming) (EC 3.5.4.25), encoded by AnaeK_0541 or AnaeK_2194 or AnaeK_2832 or MetaCyc_GHB0_543_MONOMER or MetaCyc_GHB0_2218_MONOMER or MetaCyc_GHB0_2873_MONOMER.
- H(+) + H2O + 2,5-diamino-4-hydroxy-6-(5-phosphonatoribosylamino)pyrimidine(3-) ⇌ NH4(+) + 5-amino-6-(5-phospho-D-ribosylamino)uracil in the intracellular. 2,5-Diamino-6-hydroxy-4-(5-phosphoribosylamino)-pyrimidine 2-aminohydrolase (EC 3.5.4.26), encoded by AnaeK_2834 or MetaCyc_GHB0_2875_MONOMER.
- H(+) + 5-amino-6-(5-phospho-D-ribosylamino)uracil + NADPH ⇌ 5-amino-6-(5-phospho-D-ribitylamino)uracil + NADP(+) in the intracellular. 5-amino-6-(5-phosphoribitylamino)uracil:NADP+ 1'-oxidoreductase (EC 1.1.1.193), encoded by AnaeK_2834 or MetaCyc_GHB0_2875_MONOMER.
- 5-amino-6-(D-ribitylamino)uracil + phosphate ⇌ 5-amino-6-(5-phospho-D-ribitylamino)uracil + H2O in the intracellular. R07280 (EC 3.1.3.-), no gene assigned.
- 2 H(+) + flavin mononucleotide + NADPH ⇌ FMNH2 + NADP(+) in the intracellular. FMNH2:NADP+ oxidoreductase (EC 1.5.1.-, 1.5.1.29, 1.5.1.38, 1.5.1.39), encoded by MetaCyc_GHB0_3354_MONOMER.
- 2 H(+) + NADH(2-) + flavin mononucleotide ⇌ FMNH2 + NAD(+) in the intracellular. FMNH2:NAD+ oxidoreductase (EC 1.5.1.-, 1.5.1.29, 1.5.1.39, 1.5.1.41, 1.5.1.42), encoded by MetaCyc_GHB0_3832_MONOMER.
- H(+) + 1-deoxy-L-glycero-tetrulose 4-phosphate + formate ⇌ D-ribulose 5-phosphate(2-) in the intracellular. D-ribulose 5-phosphate formate-lyase (L-3,4-dihydroxybutan-2-one 4-phosphate-forming) (EC 4.1.99.12), encoded by AnaeK_2832 or MetaCyc_GHB0_2873_MONOMER.
- H(+) + flavin mononucleotide + ADP ⇌ riboflavin + ATP in the intracellular. ATP:riboflavin 5'-phosphotransferase (EC 2.7.1.26), encoded by AnaeK_0655 or MetaCyc_GHB0_660_MONOMER.
- H(+) + riboflavin + 5-amino-6-(D-ribitylamino)uracil ⇌ H(+) + 2 6,7-dimethyl-8-(1-D-ribityl)lumazine in the intracellular. 6,7-Dimethyl-8-(1-D-ribityl)lumazine:6,7-dimethyl-8-(1-D-ribityl)lumazine 2,3-butanediyltransferase (EC 2.5.1.9), encoded by AnaeK_2833 or MetaCyc_GHB0_2874_MONOMER or MetaCyc_GHB0_2872_MONOMER.
- H(+) + 6,7-dimethyl-8-(1-D-ribityl)lumazine + 2 H2O + phosphate ⇌ H(+) + 1-deoxy-L-glycero-tetrulose 4-phosphate + 5-amino-6-(D-ribitylamino)uracil in the intracellular. 5-amino-6-(D-ribitylamino)uracil butanedionetransferase (EC 2.5.1.78, 2.5.1.9), encoded by AnaeK_2831 or MetaCyc_GHB0_2872_MONOMER.
- H(+) + CDP + flavin mononucleotide ⇌ riboflavin + CTP(3-) in the intracellular. CTP:riboflavin 5'-phosphotransferase (EC 2.7.1.161), encoded by AnaeK_0655.